One subsystem of 189518.3 (emmamglass/PATHGENN), a genome-scale metabolic model of Leptospira interrogans serovar Lai str. 56601: 5 reactions and 4 genes.
The model file names no subsystems; reactions are grouped by the subsystem or pathway that their identifiers have in BiGG, VMH, KEGG or MetaCyc, so a group may be only a fragment of its pathway.
Identifiers like lil:LA_2947 are KEGG genes, often of other species, which seem to stand in for this genome's matching genes.

reaction | equation | compartment | EC | gene rule | PMID
thiosulfate:cyanide sulfurtranserase | HCN + H2S2O3 <-> Thiocyanate + H+ + Sulfite | cytosol | 2.8.1.1 | lil:LA_2947 | -
Sulfite Reductase (Ferredoxin) | 6 H+ + Sulfite + 6 Reducedferredoxin <-> 3 H2O + H2S + 6 Oxidizedferredoxin | cytosol | 1.8.7.1 | lil:LA_4216 | -
Phosphoadenylyl-Sulfate Reductase (Thioredoxin) | 3-phosphoadenylylsulfate + trdrd <-> Adenosine 3-5-bisphosphate + H+ + Sulfite + trdox | cytosol | 1.8.4.8 | lil:LA_4221 | -
alkanesulfonate, reduced-FMN:oxygen oxidoreductase | Alkanesulfonate + O2 + FMNH2 <-> H2O + FMN + Sulfite + RCHO | cytosol | 1.14.14.5 | ter:Tery_3252 | -
L-Homocysteine Hydrogen-Sulfide-Lyase (Deaminating; 2-Oxobutanoate-Forming) | H2O + Homocysteine -> NH3 + H+ + 2-Oxobutyrate + H2S | cytosol | 4.4.1.2 | - | -

Subsystem: Sulfur metabolism